AGORA2 Escherichia coli EC4100B: Purine catabolism
Organism: Escherichia coli EC4100B
17 reactions and 23 genes.

1. 5aizc decarboxylase, EC 4.1.1.21
   5-amino-1-(5-phospho-D-ribosyl)imidazole-4-carboxylate + H+ => 5-amino-1-(5-phospho-D-ribosyl)imidazole + CO2  (cytosol)
   Genes: (ECOL_RS17365 and ECOL_RS17370) or ECOL_RS17365 or ECOL_RS17370
   MetaNetX MNXR81638

2. 5-Hydroxyisourate amidohydrolase
   5-Hydroxyisourate + H2O <=> 5-Hydroxy-2-oxo-4-ureido-2,5-dihydro-1H-imidazole-5-carboxylate + H+  (cytosol)
   Genes: ECOL_RS15400 or WP_000126560.1

3. Adenosine Deaminase, EC 3.5.4.4
   Adenosine + H2O + H+ => Inosine + Ammonium  (cytosol)
   Genes: WP_000567490.1 or ECOL_RS01450
   Rhea 24411; KEGG R01560; MetaNetX MNXR95432

4. Purine-Nucleoside Phosphorylase (Inosine), EC 2.4.2.1, 2.4.2.15
   Inosine + phosphate <=> Hypoxanthine + alpha-D-Ribose 1-phosphate  (cytosol)
   Genes: ECOL_RS13595 or WP_000224877.1
   Rhea 27649; KEGG R01863; MetaNetX MNXR103347

5. Purine-Nucleoside Phosphorylase (Deoxyinosine), EC 2.4.2.1, 2.4.2.4
   Deoxyinosine + phosphate <=> 2-Deoxy-D-ribose 1-phosphate + Hypoxanthine  (cytosol)
   Genes: ECOL_RS13595 or WP_000224877.1
   Rhea 27753; KEGG R02748; MetaNetX MNXR103348

6. Purine-Nucleoside Phosphorylase (Deoxyadenosine), EC 2.4.2.1
   2-deoxyadenosine + phosphate <=> 2-Deoxy-D-ribose 1-phosphate + Adenine  (cytosol)
   Genes: ECOL_RS13595 or WP_000224877.1
   Rhea 27745; KEGG R02557; MetaNetX MNXR103344

7. Purine-Nucleoside Phosphorylase (Deoxyguanosine), EC 2.4.2.1, 2.4.2.4
   Deoxyguanosine + phosphate <=> 2-Deoxy-D-ribose 1-phosphate + Guanine  (cytosol)
   Genes: ECOL_RS13595 or WP_000224877.1
   Rhea 27741; KEGG R01969; MetaNetX MNXR103346

8. Guanine Deaminase, EC 3.5.4.3
   Guanine + H2O + H+ => Ammonium + Xanthine  (cytosol)
   Genes: (WP_001295158.1 or ECOL_RS21855) or (ECOL_RS01450 or WP_000567490.1)
   Rhea 14668; KEGG R01676; MetaNetX MNXR100464

9. Xanthine phosphoribosyltransferase, reversible, EC 2.4.2.22, 2.4.2.8
   Diphosphate + Xanthosine 5-phosphate <=> 5-Phospho-alpha-D-ribose 1-diphosphate + Xanthine  (cytosol)
   Genes: ECOL_RS14255 or ECOL_RS15820 or WP_001291990.1
   MetaNetX MNXR70076

10. Xanthine:NAD+ Oxidoreductase, EC 1.17.1.4
   H2O + NAD+ + Xanthine => H+ + NADH + Urate  (cytosol)
   Genes: ECOL_RS15910 or (ECOL_RS21930 and ECOL_RS21920 and ECOL_RS21925)
   MetaNetX MNXR5348

11. Purine-Nucleoside Phosphorylase (Guanosine), EC 2.4.2.1, 2.4.2.15
   Guanosine + phosphate <=> Guanine + alpha-D-Ribose 1-phosphate  (cytosol)
   Genes: ECOL_RS13595 or WP_000224877.1
   Rhea 13236; KEGG R02147; MetaNetX MNXR103345

12. Purine nucleoside:orthophosphate ribosyltransferase
   Nebularine + phosphate <=> Purine + alpha-D-Ribose 1-phosphate  (cytosol)
   Genes: WP_000224877.1

13. adenosine hydrolase, EC 3.2.2.8
   Adenosine + H2O => Adenine + D-ribose  (cytosol)
   Genes: ECOL_RS11250 or ECOL_RS13795
   MetaNetX MNXR68287

14. allantoinase, EC 3.5.2.5
   Allantoin + H2O => allantoate + H+  (cytosol)
   Genes: ECOL_RS17315
   MetaNetX MNXR81659

15. 5-Nucleotidase (IMP), EC 3.1.3.5, 3.1.3.99
   H2O + IMP => Inosine + phosphate  (cytosol)
   Genes: ECOL_RS18475
   Rhea 27721; KEGG R01126; MetaNetX MNXR102030

16. ureidoglycolate dehydrogenase, EC 1.1.1.154
   NAD+ + (-)-Ureidoglycolate => H+ + NADH + Oxalureate  (cytosol)
   Genes: (WP_000703909.1 or ECOL_RS17340) or (WP_000703909.1 or ECOL_RS17340)
   MetaNetX MNXR5296

17. (S)-urdglyc[c]:nad[c]P+ oxidoreductase, EC 1.1.1.154
   NADP+ + (-)-Ureidoglycolate <=> H+ + NADPH + Oxalureate  (cytosol)
   Genes: (WP_000703909.1 or ECOL_RS17340) or (WP_000703909.1 or ECOL_RS17340)
   MetaNetX MNXR6856